Model Exported from COBRA Toolbox (hongzhonglu/yeast_GEM_multi_omics_analysis): Butanoate metabolism
Organism: Saccharomyces cerevisiae S288C
5 reactions and 5 genes.

reaction | equation | compartment | EC | gene rule | PMID
acetaldehyde condensation | 2 acetaldehyde -> (R)-acetoin | cytoplasm | - | PDC6 [YGR087C] or PDC1 [YLR044C] or PDC5 [YLR134W] | -
(R)-Acetoin:NAD+ oxidoreductase | H+ + NADH + diacetyl -> (R)-acetoin + NAD | cytoplasm | - | BDH2 [YAL061W] | -
Probable diacetyl reductase [(R)-acetoin forming] 2 (EC 1.1.1.303) | NAD + (R)-acetoin <-> H+ + diacetyl + NADH | cytoplasm | - | BDH2 [YAL061W] | -
Acetoacetate:CoA ligase (AMP-forming) | ATP + coenzyme A + acetoacetate -> acetoacetyl-CoA + AMP + diphosphate | cytoplasm | - | - | -
meso-2,3-butanediol dehydrogenase | NAD + meso-2,3-butanediol <-> H+ + NADH + acetoin | cytoplasm | - | BDH2 [YAL061W] or BDH1 [YAL060W] | -

Genes: PDC6, PDC1, PDC5, BDH2, BDH1